Metabolic pathways - Rhodococcus sp. B7740 (part 8 of 9)
KEGG pathway rhb01100
Organism: Rhodococcus sp. B7740 (Prokaryotes > Bacteria > Actinomycetota > Rhodococcus)
Genes are placed on KEGG's reference pathway by orthology. The organism may not use every step.

[Further reactions]
* Menaquinone <=> Menaquinol. Menaquinone + H+ + NADH <=> Menaquinol + NAD+ (R02964, EC 1.6.5.2). Catalysed by NAD(P)H dehydrogenase (quinone): NY08_2804; NAD(P)H dehydrogenase (quinone): NY08_4147; NAD(P)H dehydrogenase (quinone): NY08_2725.
* 4-Hydroxybenzoate <=> 4-Hydroxybenzaldehyde. 4-Hydroxybenzaldehyde + NAD+ + H2O <=> 4-Hydroxybenzoate + NADH + H+ (R01293, EC 1.2.1.28). Catalysed by benzaldehyde dehydrogenase (NAD): NY08_2256, NY08_4325.
* 4-Hydroxybenzoate <=> 3,4-Dihydroxybenzoate. 4-Hydroxybenzoate + Oxygen + NADPH + H+ <=> 3,4-Dihydroxybenzoate + NADP+ + H2O (R01298, EC 1.14.13.2). Catalysed by p-hydroxybenzoate 3-monooxygenase: NY08_2255, NY08_4025.
* 2-Polyprenyl-6-methoxy-1,4-benzoquinone <=> 2-Polyprenyl-3-methyl-6-methoxy-1,4-benzoquinone. 2-Polyprenyl-6-methoxy-1,4-benzoquinone + S-Adenosyl-L-methionine <=> 2-Polyprenyl-3-methyl-6-methoxy-1,4-benzoquinone + S-Adenosyl-L-homocysteine (R08774). Catalysed by demethylmenaquinone methyltransferase / 2-methoxy-6-polyprenyl-1,4-benzoquinol methylase: NY08_4818.
* Links Ubiquinol and Ubiquinone. 2 Ubiquinol + Oxygen + 4 H+ <=> 2 Ubiquinone + 2 H2O + 4 H+ (R11325, EC 7.1.1.7). Catalysed by cytochrome bd ubiquinol oxidase subunit I: NY08_2622; cytochrome bd ubiquinol oxidase subunit II: NY08_2621.
* meso-2,6-Diaminoheptanedioate <=> UDP-N-acetylmuramoyl-L-alanyl-gamma-D-glutamyl-meso-2,6-diaminopimelate. ATP + UDP-N-acetylmuramoyl-L-alanyl-D-glutamate + meso-2,6-Diaminoheptanedioate <=> ADP + Orthophosphate + UDP-N-acetylmuramoyl-L-alanyl-gamma-D-glutamyl-meso-2,6-diaminopimelate (R02788, EC 6.3.2.13). Catalysed by UDP-N-acetylmuramoyl-L-alanyl-D-glutamate--2,6-diaminopimelate ligase: NY08_699.
* UDP-N-acetylmuramoyl-L-alanyl-gamma-D-glutamyl-meso-2,6-diaminopimelate <=> UDP-N-acetylmuramoyl-L-alanyl-D-glutamyl-6-carboxy-L-lysyl-D-alanyl-D-alanine. ATP + UDP-N-acetylmuramoyl-L-alanyl-gamma-D-glutamyl-meso-2,6-diaminopimelate + D-Alanyl-D-alanine <=> ADP + Orthophosphate + UDP-N-acetylmuramoyl-L-alanyl-D-glutamyl-6-carboxy-L-lysyl-D-alanyl-D-alanine (R04617, EC 6.3.2.10). Catalysed by UDP-N-acetylmuramoyl-tripeptide--D-alanyl-D-alanine ligase: NY08_700.
* UDP-N-acetylmuramoyl-L-alanyl-D-glutamyl-6-carboxy-L-lysyl-D-alanyl-D-alanine <=> Undecaprenyl-diphospho-N-acetylmuramoyl-L-alanyl-D-glutamyl-meso-2,6-diaminopimeloyl-D-alanyl-D-alanine. UDP-N-acetylmuramoyl-L-alanyl-D-glutamyl-6-carboxy-L-lysyl-D-alanyl-D-alanine + di-trans,poly-cis-Undecaprenyl phosphate <=> UMP + Undecaprenyl-diphospho-N-acetylmuramoyl-L-alanyl-D-glutamyl-meso-2,6-diaminopimeloyl-D-alanyl-D-alanine (R05630, EC 2.7.8.13). Catalysed by phospho-N-acetylmuramoyl-pentapeptide-transferase: NY08_3751, NY08_701.
* Undecaprenyl-diphospho-N-acetylmuramoyl-L-alanyl-D-glutamyl-meso-2,6-diaminopimeloyl-D-alanyl-D-alanine <=> Undecaprenyl-diphospho-N-acetylmuramoyl-(N-acetylglucosamine)-L-alanyl-D-glutamyl-meso-2,6-diaminopimeloyl-D-alanyl-D-alanine. Undecaprenyl-diphospho-N-acetylmuramoyl-L-alanyl-D-glutamyl-meso-2,6-diaminopimeloyl-D-alanyl-D-alanine + UDP-N-acetyl-alpha-D-glucosamine <=> Undecaprenyl-diphospho-N-acetylmuramoyl-(N-acetylglucosamine)-L-alanyl-D-glutamyl-meso-2,6-diaminopimeloyl-D-alanyl-D-alanine + UDP (R05032, EC 2.4.1.227). Catalysed by UDP-N-acetylglucosamine--N-acetylmuramyl-(pentapeptide) pyrophosphoryl-undecaprenol N-acetylglucosamine transferase: NY08_704.
* UDP-glucose <=> D-Glucose 1-phosphate. UDP-glucose + H2O <=> UMP + D-Glucose 1-phosphate (R00287, EC 3.6.1.9). Catalysed by nucleoside triphosphate diphosphatase: NY08_2315.
* Sucrose <=> D-Glucose + D-Fructose. Sucrose + H2O <=> D-Fructose + D-Glucose (R00801, EC 3.2.1.20). Catalysed by alpha-glucosidase: NY08_365.
* Sucrose <=> D-Fructose. Sucrose + Amylose <=> D-Fructose + Amylose (R01823, EC 2.4.1.4). Catalysed by amylosucrase: NY08_4996.
* alpha,alpha-Trehalose <=> D-Glucose. alpha,alpha-Trehalose + H2O <=> 2 D-Glucose (R00010, EC 3.2.1.28). Catalysed by alpha,alpha-trehalase: NY08_452.
* UDP-glucose <=> alpha,alpha'-Trehalose 6-phosphate. UDP-glucose + alpha-D-Glucose 6-phosphate <=> UDP + alpha,alpha'-Trehalose 6-phosphate (R02737, EC 2.4.1.15). Catalysed by trehalose 6-phosphate synthase: NY08_2850.
* D-Glucarate <=> 5-Dehydro-4-deoxy-D-glucarate. D-Glucarate <=> 5-Dehydro-4-deoxy-D-glucarate + H2O (R02752, EC 4.2.1.40). Catalysed by glucarate dehydratase: NY08_3284, NY08_3287.
* 5-Dehydro-4-deoxy-D-glucarate <=> 2,5-Dioxopentanoate. 5-Dehydro-4-deoxy-D-glucarate <=> 2,5-Dioxopentanoate + H2O + CO2 (R02279, EC 4.2.1.41). Catalysed by 5-dehydro-4-deoxyglucarate dehydratase: NY08_3286.
* D-Glucarate <=> 2-Dehydro-3-deoxy-D-glucarate. D-Glucarate <=> 2-Dehydro-3-deoxy-D-glucarate + H2O (R08056, EC 4.2.1.40). Catalysed by glucarate dehydratase: NY08_3284, NY08_3287.
* L-Arabinose <=> L-Ribulose (R01761, EC 5.3.1.4). Catalysed by L-arabinose isomerase: NY08_2092.
* O-Succinyl-L-homoserine <=> 2-Oxobutanoate. O-Succinyl-L-homoserine + H2O <=> 2-Oxobutanoate + Succinate + Ammonia (R00999, EC 2.5.1.48). Catalysed by cystathionine gamma-synthase: NY08_1976.
* O-Succinyl-L-homoserine <=> L-Homocysteine. O-Succinyl-L-homoserine + Hydrogen sulfide <=> L-Homocysteine + Succinate (R01288, EC 2.5.1.48, 2.5.1.-). Catalysed by cystathionine gamma-synthase: NY08_1976; O-succinylhomoserine sulfhydrylase: NY08_4518.
* (Indol-3-yl)acetamide <=> Indole-3-acetate. (Indol-3-yl)acetamide + H2O <=> Indole-3-acetate + Ammonia (R03096, EC 3.5.1.4, 3.5.1.-). Catalysed by amidase: NY08_100, NY08_4027, NY08_474; indoleacetamide hydrolase: NY08_2266.
* Phenylacetyl-CoA <=> Phenylacetic acid. Phenylacetyl-CoA + H2O <=> Phenylacetic acid + CoA (R09840, EC 3.1.2.-). Catalysed by acyl-CoA thioesterase: NY08_4068.
* 3-Oxoadipate <=> 2-Maleylacetate. 3-Oxoadipate + NAD+ <=> 2-Maleylacetate + NADH + H+ (R02988, EC 1.3.1.32). Catalysed by maleylacetate reductase: NY08_16, NY08_5249.
* 3-Oxoadipate <=> 2-Maleylacetate. 3-Oxoadipate + NADP+ <=> 2-Maleylacetate + NADPH + H+ (R02989, EC 1.3.1.32). Catalysed by maleylacetate reductase: NY08_16, NY08_5249.
* 3,4-Dihydroxyphenylacetaldehyde <=> 3,4-Dihydroxyphenylacetate. 3,4-Dihydroxyphenylacetaldehyde + NAD+ + H2O <=> 3,4-Dihydroxyphenylacetate + NADH + H+ (R03300, EC 1.2.1.5). Catalysed by aldehyde dehydrogenase (NAD(P)+): NY08_3164.
* 3,4-Dihydroxyphenylacetaldehyde <=> 3,4-Dihydroxyphenylacetate. 3,4-Dihydroxyphenylacetaldehyde + NADP+ + H2O <=> 3,4-Dihydroxyphenylacetate + NADPH + H+ (R03302, EC 1.2.1.5). Catalysed by aldehyde dehydrogenase (NAD(P)+): NY08_3164.
* L-Formylkynurenine <=> Formylanthranilate. L-Formylkynurenine + H2O <=> Formylanthranilate + L-Alanine (R03936, EC 3.7.1.3). Catalysed by kynureninase: NY08_4139.
* Anthranilate <=> L-Kynurenine. L-Kynurenine + H2O <=> Anthranilate + L-Alanine (R00987, EC 3.7.1.3). Catalysed by kynureninase: NY08_4139.
* 3-Hydroxyanthranilate <=> Cinnavalininate. 2 3-Hydroxyanthranilate + 4 Oxygen <=> Cinnavalininate + 2 Superoxide + 2 Hydrogen peroxide + 2 H+ (R02670, EC 1.11.1.21, 1.11.1.6). Catalysed by catalase: NY08_4241; catalase-peroxidase: NY08_2039.
* Nicotinate D-ribonucleotide <=> Nicotinate. Nicotinate D-ribonucleotide + Diphosphate + ADP + Orthophosphate <=> Nicotinate + 5-Phospho-alpha-D-ribose 1-diphosphate + ATP + H2O + H+ (R01724, EC 6.3.4.21). Catalysed by nicotinate phosphoribosyltransferase: NY08_286.
* Nicotinate <=> Nicotinamide. Nicotinamide + H2O <=> Nicotinate + Ammonia (R01268, EC 3.5.1.19). Catalysed by nicotinamidase/pyrazinamidase: NY08_4620.
* Nicotinate D-ribonucleotide <=> Deamino-NAD+. Deamino-NAD+ + H2O <=> AMP + Nicotinate D-ribonucleotide (R03004, EC 3.6.1.22, 3.6.1.9). Catalysed by NAD+ diphosphatase: NY08_1615; nucleoside triphosphate diphosphatase: NY08_2315.
* Nicotinate D-ribonucleotide <=> Nicotinate D-ribonucleoside. Nicotinate D-ribonucleotide + H2O <=> Nicotinate D-ribonucleoside + Orthophosphate (R03346, EC 3.1.3.5). Catalysed by 5'-nucleotidase: NY08_4521; 5'/3'-nucleotidase: NY08_4335.
* Nicotinate D-ribonucleoside <=> Nicotinate. Nicotinate D-ribonucleoside + Orthophosphate <=> Nicotinate + alpha-D-Ribose 1-phosphate + H+ (R02295, EC 2.4.2.1). Catalysed by purine-nucleoside phosphorylase: NY08_1755.
* NAD+ <=> NADP+. ATP + NAD+ <=> ADP + NADP+ (R00104, EC 2.7.1.23). Catalysed by NAD+ kinase: NY08_846.
* NAD+ <=> NADP+. NADPH + NAD+ <=> NADP+ + NADH (R00112, EC 1.6.1.1). Catalysed by NAD(P) transhydrogenase: NY08_1258.
* NAD+ <=> Nicotinamide. NAD+ + Histone N6-acetyl-L-lysine + H2O <=> Nicotinamide + Histone-L-lysine + O-Acetyl-ADP-ribose + H+ (R10633, EC 2.3.1.286). Catalysed by NAD-dependent protein deacetylase/lipoamidase: NY08_738.
* NAD+ <=> Nicotinamide. NAD+ + Protein N6-acetyl-L-lysine + H2O <=> Nicotinamide + Protein lysine + O-Acetyl-ADP-ribose + H+ (R10634, EC 2.3.1.286). Catalysed by NAD-dependent protein deacetylase/lipoamidase: NY08_738.
* NAD+ <=> NADP+. NADPH + NAD+ + H+ <=> NADP+ + NADH + H+ (R13176, EC 7.1.1.1). Catalysed by proton-translocating NAD(P)+ transhydrogenase subunit alpha: NY08_209, NY08_210; proton-translocating NAD(P)+ transhydrogenase subunit beta: NY08_211.
* dGDP <=> dGTP. dGTP + Pyruvate <=> dGDP + Phosphoenolpyruvate (R01858, EC 2.7.1.40). Catalysed by pyruvate kinase: NY08_785.
* dGDP <=> dGMP. ATP + dGMP <=> ADP + dGDP (R02090, EC 2.7.4.8). Catalysed by guanylate kinase: NY08_1128.
* dCDP <=> dCMP. ATP + dCMP <=> ADP + dCDP (R01665, EC 2.7.4.25). Catalysed by CMP/dCMP kinase: NY08_857.
* Links Enzyme N6-(lipoyl)lysine + 4-Methyl-2-oxopentanoate and [Dihydrolipoyllysine-residue (2-methylpropanoyl)transferase] S-(3-methylbutanoyl)dihydrolipoyllysine. 4-Methyl-2-oxopentanoate + Enzyme N6-(lipoyl)lysine <=> [Dihydrolipoyllysine-residue (2-methylpropanoyl)transferase] S-(3-methylbutanoyl)dihydrolipoyllysine + CO2 (R01702, EC 1.2.4.4). Catalysed by 2-oxoisovalerate dehydrogenase E1 component subunit alpha: NY08_1995, NY08_4087; 2-oxoisovalerate dehydrogenase E1 component subunit beta: NY08_1994, NY08_4086; 2-oxoisovalerate dehydrogenase E1 component: NY08_1992.
* L-Alanine <=> Pyruvate. L-Alanine + NAD+ + H2O <=> Pyruvate + Ammonia + NADH + H+ (R00396, EC 1.4.1.1). Catalysed by alanine dehydrogenase: NY08_2881.
* L-Alanine <=> D-Alanine (R00401, EC 5.1.1.1). Catalysed by alanine racemase: NY08_1851.
* L-Citrulline <=> L-Arginine. L-Arginine + H2O <=> L-Citrulline + Ammonia (R00552, EC 3.5.3.6). Catalysed by arginine deiminase: NY08_2362.
* 4-Guanidinobutanamide <=> 4-Guanidinobutanoate. 4-Guanidinobutanamide + H2O <=> 4-Guanidinobutanoate + Ammonia (R03180, EC 3.5.1.4). Catalysed by amidase: NY08_100, NY08_4027, NY08_474.
* Indole <=> L-Tryptophan. L-Serine + Indole <=> L-Tryptophan + H2O (R00674, EC 4.2.1.20). Catalysed by tryptophan synthase alpha chain: NY08_778; tryptophan synthase beta chain: NY08_777.
* 3-Dehydroshikimate <=> Shikimate. Shikimate + NAD+ <=> 3-Dehydroshikimate + NADH + H+ (R06847, EC 1.1.1.24). Catalysed by quinate/shikimate dehydrogenase (NAD+): NY08_388.
* Pyridoxal phosphate <=> Pyridoxamine phosphate. Pyridoxamine phosphate + H2O + Oxygen <=> Pyridoxal phosphate + Ammonia + Hydrogen peroxide (R00277, EC 1.4.3.5). Catalysed by pyridoxamine 5'-phosphate oxidase: NY08_2543.
* Pyridoxamine phosphate <=> Pyridoxamine. ATP + Pyridoxamine <=> ADP + Pyridoxamine phosphate (R02493, EC 2.7.1.35). Catalysed by pyridoxine kinase: NY08_2056.
* D-Gluconic acid <=> 6-Phospho-D-gluconate. ATP + D-Gluconic acid <=> ADP + 6-Phospho-D-gluconate (R01737, EC 2.7.1.12). Catalysed by gluconokinase: NY08_4452.
* O-Phospho-L-serine <=> L-Cysteine. O-Phospho-L-serine + Hydrogen sulfide <=> L-Cysteine + Orthophosphate (R07274, EC 2.5.1.47). Catalysed by cysteine synthase: NY08_4784.
* Thiamine <=> 5-(2-Hydroxyethyl)-4-methylthiazole + 4-Amino-5-hydroxymethyl-2-methylpyrimidine. Thiamine + H2O <=> 4-Amino-5-hydroxymethyl-2-methylpyrimidine + 5-(2-Hydroxyethyl)-4-methylthiazole + H+ (R02133, EC 3.5.99.2). Catalysed by thiaminase (transcriptional activator TenA): NY08_187, NY08_3142.
* 4-Amino-5-aminomethyl-2-methylpyrimidine <=> 4-Amino-5-hydroxymethyl-2-methylpyrimidine. 4-Amino-5-aminomethyl-2-methylpyrimidine + H2O <=> 4-Amino-5-hydroxymethyl-2-methylpyrimidine + Ammonia (R09993, EC 3.5.99.2). Catalysed by thiaminase (transcriptional activator TenA): NY08_187, NY08_3142.
* Tryptamine <=> Indole-3-acetaldehyde. Tryptamine + H2O + Oxygen <=> Indole-3-acetaldehyde + Ammonia + Hydrogen peroxide (R02173, EC 1.4.3.4). Catalysed by monoamine oxidase: NY08_4009.
* Androsta-1,4-diene-3,17-dione <=> 9alpha-Hydroxyandrosta-1,4-diene-3,17-dione. Androsta-1,4-diene-3,17-dione + 2 Reduced ferredoxin + 2 H+ + Oxygen <=> 9alpha-Hydroxyandrosta-1,4-diene-3,17-dione + 2 Oxidized ferredoxin + H2O (R09860, EC 1.14.15.30). Catalysed by 3-ketosteroid 9alpha-monooxygenase subunit B: NY08_2915.
* 3-Hydroxy-9,10-secoandrosta-1,3,5(10)-triene-9,17-dione <=> 3,4-Dihydroxy-9,10-secoandrosta-1,3,5(10)-triene-9,17-dione. 3-Hydroxy-9,10-secoandrosta-1,3,5(10)-triene-9,17-dione + Reduced FMN + Oxygen <=> 3,4-Dihydroxy-9,10-secoandrosta-1,3,5(10)-triene-9,17-dione + FMN + H2O (R09819, EC 1.14.14.12). Catalysed by 3-hydroxy-9,10-secoandrosta-1,3,5(10)-triene-9,17-dione monooxygenase: NY08_3127.
* Thymine <=> Thymidine. Thymidine + Orthophosphate <=> Thymine + 2-Deoxy-D-ribose 1-phosphate (R01570, EC 2.4.2.4). Catalysed by thymidine phosphorylase: NY08_1771.
* dTTP <=> dTMP. dTTP + H2O <=> dTMP + Diphosphate (R11323, EC 3.6.1.9, 3.6.1.-). Catalysed by nucleoside triphosphate diphosphatase: NY08_2315; nucleoside triphosphate pyrophosphatase: NY08_1702.
* Thymidine <=> dTMP. dTMP + H2O <=> Thymidine + Orthophosphate (R01569, EC 3.1.3.5). Catalysed by 5'-nucleotidase: NY08_4521; 5'/3'-nucleotidase: NY08_4335.
* 7,8-Diaminononanoate <=> 8-Amino-7-(carboxyamino)nonanoate. 7,8-Diaminononanoate + CO2 <=> 8-Amino-7-(carboxyamino)nonanoate (R12933, EC 6.3.3.3). Catalysed by dethiobiotin synthetase: NY08_4768.
* Pimeloyl-CoA <=> 6-Carboxyhex-2-enoyl-CoA. Pimeloyl-CoA + NAD+ <=> 6-Carboxyhex-2-enoyl-CoA + NADH + H+ (R05311, EC 1.3.1.62). Catalysed by pimeloyl-CoA dehydrogenase large subunit: NY08_5123; pimeloyl-CoA dehydrogenase small subunit: NY08_5124.
* 3-Hydroxypimeloyl-CoA <=> 3-Oxopimeloyl-CoA. 3-Hydroxypimeloyl-CoA + NAD+ <=> 3-Oxopimeloyl-CoA + NADH + H+ (R05305, EC 1.1.1.35). Catalysed by 3-hydroxyacyl-CoA dehydrogenase / enoyl-CoA hydratase / 3-hydroxybutyryl-CoA epimerase: NY08_2153, NY08_4016, NY08_4178.
* 3-Oxopimeloyl-CoA <=> Glutaryl-CoA. 3-Oxopimeloyl-CoA + CoA <=> Glutaryl-CoA + Acetyl-CoA (R05586, EC 2.3.1.16). Catalysed by acetyl-CoA acyltransferase: NY08_1204, NY08_2184, NY08_3143.
* Biotin <=> Biotinyl-5'-AMP. ATP + Biotin <=> Diphosphate + Biotinyl-5'-AMP (R01074, EC 6.3.4.15). Catalysed by BirA family transcriptional regulator, biotin operon repressor / biotin---[acetyl-CoA-carboxylase] ligase: NY08_1699.
* Biotinyl-5'-AMP <=> Holo-[carboxylase]. Biotinyl-5'-AMP + Apo-[carboxylase] <=> AMP + Holo-[carboxylase] (R05145, EC 6.3.4.15). Catalysed by BirA family transcriptional regulator, biotin operon repressor / biotin---[acetyl-CoA-carboxylase] ligase: NY08_1699.
* (S)-Allantoin <=> (R)(-)-Allantoin (R03925, EC 5.1.99.3). Catalysed by allantoin racemase: NY08_1948.
* Urea <=> Urea-1-carboxylate. ATP + Urea + HCO3- <=> ADP + Orthophosphate + Urea-1-carboxylate (R00774, EC 6.3.4.6). Catalysed by urea/guanidine carboxylase: NY08_3512.
* Urea-1-carboxylate <=> CO2. Urea-1-carboxylate + H2O <=> 2 CO2 + 2 Ammonia (R00005, EC 3.5.1.54). Catalysed by allophanate hydrolase: NY08_3513, NY08_901.
* Urea <=> HCO3-. Urea + 2 H2O <=> HCO3- + 2 Ammonia (R13420, EC 3.5.1.5). Catalysed by urease subunit alpha: NY08_947; urease subunit gamma/beta: NY08_946.
* HCO3- <=> CO2. HCO3- + H+ <=> CO2 + H2O (R10092, EC 4.2.1.1). Catalysed by carbonic anhydrase: NY08_1592, NY08_3581, NY08_4428.
* ADP-glucose <=> alpha-Maltose 1-phosphate. ADP-glucose + D-Glucose 1-phosphate <=> ADP + alpha-Maltose 1-phosphate (R11530, EC 2.4.1.342). Catalysed by alpha-maltose-1-phosphate synthase: NY08_5052.
* alpha-Maltose 1-phosphate <=> Amylose. alpha-Maltose 1-phosphate + Amylose(n) <=> Orthophosphate + Amylose(n+2) (R09994, EC 2.4.99.16). Catalysed by starch synthase (maltosyl-transferring): NY08_281.
* Starch <=> Dextrin. Starch <=> Dextrin + Maltose (R02112, EC 3.2.1.133). Catalysed by cyclomaltodextrinase / maltogenic alpha-amylase / neopullulanase: NY08_3448.
* Cyclomaltodextrin <=> Maltodextrin. Cyclomaltodextrin + H2O <=> Maltodextrin (R03122, EC 3.2.1.54). Catalysed by cyclomaltodextrinase / maltogenic alpha-amylase / neopullulanase: NY08_3448.
* Maltodextrin <=> Maltose. Maltodextrin + H2O <=> Maltose (R11262, EC 3.2.1.133). Catalysed by cyclomaltodextrinase / maltogenic alpha-amylase / neopullulanase: NY08_3448.
* Maltose <=> D-Glucose. Maltose + H2O <=> 2 D-Glucose (R00028, EC 3.2.1.20). Catalysed by alpha-glucosidase: NY08_365.
* Maltose <=> D-Glucose. Amylose + n D-Glucose <=> n Maltose (R05196, EC 2.4.1.25). Catalysed by 4-alpha-glucanotransferase: NY08_399.
* Maltose <=> alpha-Maltose 1-phosphate. ATP + Maltose <=> ADP + alpha-Maltose 1-phosphate (R09945, EC 2.7.1.175). Catalysed by maltokinase: NY08_3332.
* Tetrahydrobiopterin <=> 7,8-Dihydrobiopterin. Tetrahydrobiopterin + NADP+ <=> 7,8-Dihydrobiopterin + NADPH + H+ (R11765, EC 1.5.1.3). Catalysed by dihydrofolate reductase: NY08_2452.
* Tyramine <=> 4-Hydroxyphenylacetaldehyde. Tyramine + H2O + Oxygen <=> 4-Hydroxyphenylacetaldehyde + Ammonia + Hydrogen peroxide (R02382, EC 1.4.3.21, 1.4.3.4). Catalysed by monoamine oxidase: NY08_4009; primary-amine oxidase: NY08_107, NY08_4048, NY08_4668.
* 1,3-Diaminopropane <=> 3-Aminopropanal. 1,3-Diaminopropane + Oxygen + H2O <=> 3-Aminopropanal + Ammonia + Hydrogen peroxide (R03139, EC 1.4.3.21). Catalysed by primary-amine oxidase: NY08_107, NY08_4048, NY08_4668.
* Reduced FMN <=> FMN. Reduced FMN + NADP+ <=> FMN + NADPH + H+ (R05706, EC 1.5.1.38). Catalysed by FMN reductase: NY08_5231.
* Reduced FMN <=> Dimethylbenzimidazole. Reduced FMN + Oxygen <=> Dimethylbenzimidazole + D-Erythrose 4-phosphate + H2O (R09083, EC 1.13.11.79). Catalysed by 5,6-dimethylbenzimidazole synthase: NY08_4457.
* L-Ribulose 5-phosphate <=> L-Ribulose. ATP + L-Ribulose <=> ADP + L-Ribulose 5-phosphate (R02439, EC 2.7.1.16). Catalysed by L-ribulokinase: NY08_2090.
* Formaldehyde <=> Formate. Formaldehyde + NAD+ + H2O <=> Formate + NADH + H+ (R00604, EC 1.2.1.46). Catalysed by glutathione-independent formaldehyde dehydrogenase: NY08_2088.
* Formaldehyde <=> Formate. 2 Formaldehyde + H2O <=> Formate + Methanol (R00614, EC 1.2.98.1). Catalysed by formaldehyde dismutase / methanol dehydrogenase: NY08_1972.
* Dopamine <=> 3,4-Dihydroxyphenylacetaldehyde. Dopamine + H2O + Oxygen <=> 3,4-Dihydroxyphenylacetaldehyde + Ammonia + Hydrogen peroxide (R04300, EC 1.4.3.21, 1.4.3.4). Catalysed by monoamine oxidase: NY08_4009; primary-amine oxidase: NY08_107, NY08_4048, NY08_4668.
* 3-Methoxytyramine <=> 3-Methoxy-4-hydroxyphenylacetaldehyde. 3-Methoxytyramine + H2O + Oxygen <=> 3-Methoxy-4-hydroxyphenylacetaldehyde + Hydrogen peroxide + Ammonia (R04890, EC 1.4.3.4). Catalysed by monoamine oxidase: NY08_4009.
* 3-Methoxy-4-hydroxyphenylacetaldehyde <=> Homovanillate. 3-Methoxy-4-hydroxyphenylacetaldehyde + NAD+ + H2O <=> Homovanillate + NADH + H+ (R04888, EC 1.2.1.5). Catalysed by aldehyde dehydrogenase (NAD(P)+): NY08_3164.
* 3-Methoxy-4-hydroxyphenylacetaldehyde <=> Homovanillate. 3-Methoxy-4-hydroxyphenylacetaldehyde + NADP+ + H2O <=> Homovanillate + NADPH + H+ (R04889, EC 1.2.1.5). Catalysed by aldehyde dehydrogenase (NAD(P)+): NY08_3164.
* 5-Oxoproline <=> L-Glutamate. ATP + 5-Oxoproline + 2 H2O <=> ADP + Orthophosphate + L-Glutamate (R00251, EC 3.5.2.9). Catalysed by 5-oxoprolinase (ATP-hydrolysing) subunit A: NY08_4444.
* Propanoate <=> Propanoyl-CoA. ATP + Propanoate + CoA <=> ADP + Orthophosphate + Propanoyl-CoA (R00920, EC 6.2.1.13). Catalysed by acetate---CoA ligase (ADP-forming): NY08_4215.
* Propanoate <=> Propanoyl-CoA. ATP + Propanoate + CoA <=> AMP + Diphosphate + Propanoyl-CoA (R00925, EC 6.2.1.1, 6.2.1.17). Catalysed by acetyl-CoA synthetase: NY08_3246, NY08_4276; propionyl-CoA synthetase: NY08_2527.
* Propanoate <=> Propanoyl phosphate. ATP + Propanoate <=> ADP + Propanoyl phosphate (R01353, EC 2.7.2.1). Catalysed by acetate kinase: NY08_4552.
* D-Tagatose 6-phosphate <=> D-Tagatose 1,6-bisphosphate. D-Tagatose 6-phosphate + ATP <=> D-Tagatose 1,6-bisphosphate + ADP (R03236, EC 2.7.1.11). Catalysed by ATP-dependent phosphofructokinase / diphosphate-dependent phosphofructokinase: NY08_1514.
* myo-Inositol 4-phosphate <=> myo-Inositol. myo-Inositol 4-phosphate + H2O <=> myo-Inositol + Orthophosphate (R01186, EC 3.1.3.25). Catalysed by myo-inositol-1(or 4)-monophosphatase: NY08_1235, NY08_769.
* Glycerone <=> Glycerol. Glycerol + NAD+ <=> Glycerone + NADH + H+ (R01034, EC 1.1.1.6). Catalysed by glycerol dehydrogenase: NY08_880.
* Agmatine <=> N-Carbamoylputrescine. Agmatine + H2O <=> N-Carbamoylputrescine + Ammonia (R01416, EC 3.5.3.12). Catalysed by agmatine deiminase: NY08_4663.
* N-Carbamoylputrescine <=> Putrescine. N-Carbamoylputrescine + H2O <=> Putrescine + CO2 + Ammonia (R01152, EC 3.5.1.53). Catalysed by N-carbamoylputrescine amidase: NY08_4664.
* N-Methylputrescine <=> 1-Methylpyrrolinium. N-Methylputrescine + Oxygen + H+ <=> 1-Methylpyrrolinium + Hydrogen peroxide + Ammonia (R04027, EC 1.4.3.21). Catalysed by primary-amine oxidase: NY08_107, NY08_4048, NY08_4668.
* Putrescine <=> 4-Aminobutyraldehyde. Putrescine + Pyruvate <=> 4-Aminobutyraldehyde + L-Alanine (R08714, EC 2.6.1.113). Catalysed by putrescine---pyruvate transaminase: NY08_1268.
* L-Noradrenaline <=> 3,4-Dihydroxymandelaldehyde. L-Noradrenaline + H2O + Oxygen <=> 3,4-Dihydroxymandelaldehyde + Ammonia + Hydrogen peroxide (R02532, EC 1.4.3.4). Catalysed by monoamine oxidase: NY08_4009.
* 3,4-Dihydroxymandelaldehyde <=> L-Adrenaline. L-Adrenaline + H2O + Oxygen <=> 3,4-Dihydroxymandelaldehyde + Methylamine + Hydrogen peroxide (R02919, EC 1.4.3.4). Catalysed by monoamine oxidase: NY08_4009.
* L-Metanephrine <=> 3-Methoxy-4-hydroxyphenylglycolaldehyde. L-Metanephrine + H2O + Oxygen <=> 3-Methoxy-4-hydroxyphenylglycolaldehyde + Hydrogen peroxide + Methylamine (R04894, EC 1.4.3.4). Catalysed by monoamine oxidase: NY08_4009.
* 3-Methoxy-4-hydroxyphenylglycolaldehyde <=> 3-Methoxy-4-hydroxymandelate. 3-Methoxy-4-hydroxyphenylglycolaldehyde + NAD+ + H2O <=> 3-Methoxy-4-hydroxymandelate + NADH + H+ (R04891, EC 1.2.1.5). Catalysed by aldehyde dehydrogenase (NAD(P)+): NY08_3164.
* 3-Methoxy-4-hydroxyphenylglycolaldehyde <=> 3-Methoxy-4-hydroxymandelate. 3-Methoxy-4-hydroxyphenylglycolaldehyde + NADP+ + H2O <=> 3-Methoxy-4-hydroxymandelate + NADPH + H+ (R04892, EC 1.2.1.5). Catalysed by aldehyde dehydrogenase (NAD(P)+): NY08_3164.
* 3,4-Dihydroxymandelaldehyde <=> 3,4-Dihydroxyphenylethyleneglycol. 3,4-Dihydroxyphenylethyleneglycol + NAD+ <=> 3,4-Dihydroxymandelaldehyde + NADH + H+ (R04880, EC 1.1.1.1). Catalysed by alcohol dehydrogenase, propanol-preferring: NY08_2140, NY08_2946.
* 3,4-Dihydroxymandelaldehyde <=> 3,4-Dihydroxymandelate. 3,4-Dihydroxymandelaldehyde + NAD+ + H2O <=> 3,4-Dihydroxymandelate + NADH + H+ (R04882, EC 1.2.1.5). Catalysed by aldehyde dehydrogenase (NAD(P)+): NY08_3164.
* 3,4-Dihydroxymandelaldehyde <=> 3,4-Dihydroxymandelate. 3,4-Dihydroxymandelaldehyde + NADP+ + H2O <=> 3,4-Dihydroxymandelate + NADPH + H+ (R04883, EC 1.2.1.5). Catalysed by aldehyde dehydrogenase (NAD(P)+): NY08_3164.
* L-Normetanephrine <=> 3-Methoxy-4-hydroxyphenylglycolaldehyde. L-Normetanephrine + H2O + Oxygen <=> 3-Methoxy-4-hydroxyphenylglycolaldehyde + Ammonia + Hydrogen peroxide (R04893, EC 1.4.3.4). Catalysed by monoamine oxidase: NY08_4009.
* Creatinine <=> N-Methylhydantoin. Creatinine + H2O <=> N-Methylhydantoin + Ammonia (R02922, EC 3.5.4.21). Catalysed by cytosine/creatinine deaminase: NY08_81.
* N-Methylhydantoin <=> N-Carbamoylsarcosine. ATP + N-Methylhydantoin + 2 H2O <=> ADP + Orthophosphate + N-Carbamoylsarcosine (R03187, EC 3.5.2.14). Catalysed by N-methylhydantoinase A: NY08_2119; N-methylhydantoinase B: NY08_2118, NY08_67.
* L-Glutamate 5-semialdehyde <=> L-Glutamate. L-Glutamate 5-semialdehyde + NAD+ + H2O <=> L-Glutamate + NADH + H+ (R00245, EC 1.2.1.88). Catalysed by 1-pyrroline-5-carboxylate dehydrogenase: NY08_2717.
* 3'-Phosphoadenylyl sulfate <=> Adenylyl sulfate. 3'-Phosphoadenylyl sulfate + H2O <=> Adenylyl sulfate + Orthophosphate (R00508, EC 3.1.3.7). Catalysed by bifunctional oligoribonuclease and PAP phosphatase NrnA: NY08_1379.
* Parapyruvate <=> Pyruvate. Parapyruvate <=> 2 Pyruvate (R00008, EC 4.1.3.17). Catalysed by 4-hydroxy-4-methyl-2-oxoglutarate aldolase: NY08_2525.
* D-Galactose <=> D-Tagatose (R13545, EC 5.3.1.4). Catalysed by L-arabinose isomerase: NY08_2092.
* UDP-L-arabinose <=> UDP-L-arabinofuranose (R09009, EC 5.4.99.9). Catalysed by UDP-galactopyranose mutase: NY08_3905.
* Raffinose <=> Sucrose. Raffinose + H2O <=> D-Galactose + Sucrose (R01103, EC 3.2.1.22). Catalysed by alpha-galactosidase: NY08_3795.
* Melibiose <=> D-Glucose. Melibiose + H2O <=> D-Galactose + D-Glucose (R01101, EC 3.2.1.22). Catalysed by alpha-galactosidase: NY08_3795.
* D-Gal alpha 1->6D-Gal alpha 1->6D-Glucose <=> D-Galactose. D-Gal alpha 1->6D-Gal alpha 1->6D-Glucose + H2O <=> D-Galactose + Melibiose (R05549, EC 3.2.1.22). Catalysed by alpha-galactosidase: NY08_3795.
* Raffinose <=> Stachyose. Stachyose + H2O <=> Raffinose + D-Galactose (R03634, EC 3.2.1.22). Catalysed by alpha-galactosidase: NY08_3795.
* sn-Glycerol 3-phosphate <=> Glycerol. sn-Glycerol 3-phosphate + H2O <=> Glycerol + Orthophosphate (R00841, EC 3.1.3.21). Catalysed by glycerol-1-phosphatase: NY08_843.
* sn-Glycerol 3-phosphate <=> Glycerone phosphate. sn-Glycerol 3-phosphate + NAD+ <=> Glycerone phosphate + NADH + H+ (R00842, EC 1.1.1.94). Catalysed by glycerol-3-phosphate dehydrogenase (NAD(P)+): NY08_1485.
* sn-Glycerol 3-phosphate <=> Glycerone phosphate. sn-Glycerol 3-phosphate + NADP+ <=> Glycerone phosphate + NADPH + H+ (R00844, EC 1.1.1.94). Catalysed by glycerol-3-phosphate dehydrogenase (NAD(P)+): NY08_1485.
* sn-Glycerol 3-phosphate <=> Glycerol. ATP + Glycerol <=> ADP + sn-Glycerol 3-phosphate (R00847, EC 2.7.1.30). Catalysed by glycerol kinase: NY08_4037.
* sn-Glycerol 3-phosphate <=> Glycerone phosphate. sn-Glycerol 3-phosphate + FAD <=> Glycerone phosphate + FADH2 (R00848, EC 1.1.5.3). Catalysed by glycerol-3-phosphate dehydrogenase: NY08_1747, NY08_4038.
* 1,2-Diacyl-sn-glycerol <=> Phosphatidate. ATP + 1,2-Diacyl-sn-glycerol <=> ADP + Phosphatidate (R02240, EC 2.7.1.107). Catalysed by diacylglycerol kinase (ATP): NY08_1302.
* N-Acetyl-D-glucosamine 6-phosphate <=> D-Glucosamine 6-phosphate. N-Acetyl-D-glucosamine 6-phosphate + H2O <=> D-Glucosamine 6-phosphate + Acetate (R02059, EC 3.5.1.25). Catalysed by N-acetylglucosamine-6-phosphate deacetylase: NY08_222.
* Lactosylceramide <=> Globotriaosylceramide. H2O + Globotriaosylceramide <=> D-Galactose + Lactosylceramide (R05961, EC 3.2.1.22). Catalysed by alpha-galactosidase: NY08_3795.
* Ethanolamine <=> Acetaldehyde. Ethanolamine <=> Acetaldehyde + Ammonia (R00749, EC 4.3.1.7). Catalysed by ethanolamine ammonia-lyase large subunit: NY08_1936; ethanolamine ammonia-lyase small subunit: NY08_1935.
* CDP-diacylglycerol <=> Phosphatidylglycerophosphate. CDP-diacylglycerol + sn-Glycerol 3-phosphate <=> CMP + Phosphatidylglycerophosphate (R01801, EC 2.7.8.5). Catalysed by CDP-diacylglycerol---glycerol-3-phosphate 3-phosphatidyltransferase: NY08_1307.
* CDP-diacylglycerol + Phosphatidylglycerol <=> Cardiolipin. Phosphatidylglycerol + CDP-diacylglycerol <=> Cardiolipin + CMP (R02030, EC 2.7.8.41). Catalysed by cardiolipin synthase (CMP-forming): NY08_912.
* D-Glucose 6-phosphate <=> D-Glucose. ATP + D-Glucose <=> ADP + D-Glucose 6-phosphate (R00299, EC 2.7.1.2). Catalysed by glucokinase: NY08_3204, NY08_672.
* D-Glucose 6-phosphate <=> D-Fructose 6-phosphate (R00771, EC 5.3.1.9). Catalysed by glucose-6-phosphate isomerase: NY08_2430.
* D-Glucose 6-phosphate <=> 1D-myo-Inositol 3-phosphate (R07324, EC 5.5.1.4). Catalysed by myo-inositol-1-phosphate synthase: NY08_3608.
* D-Ornithine <=> D-Arginine. D-Arginine + H2O <=> D-Ornithine + Urea (R02458, EC 3.5.3.10). Catalysed by guanidinobutyrase / D-arginase: NY08_2005.
* Glutathione <=> Cys-Gly. Glutathione + H2O <=> Cys-Gly + L-Glutamate (R00494, EC 3.4.19.13). Catalysed by gamma-glutamyltranspeptidase / glutathione hydrolase: NY08_3520.
* Cys-Gly <=> Glycine + L-Cysteine. Cys-Gly + H2O <=> L-Cysteine + Glycine (R00899, EC 3.4.11.1, 3.4.11.2). Catalysed by leucyl aminopeptidase: NY08_638; aminopeptidase N: NY08_373, NY08_4786.
* Glutathione <=> (5-L-Glutamyl)-L-amino acid. Glutathione + L-Amino acid <=> Cys-Gly + (5-L-Glutamyl)-L-amino acid (R01262, EC 2.3.2.2). Catalysed by gamma-glutamyltranspeptidase / glutathione hydrolase: NY08_3520.
* R-S-Glutathione <=> R-S-Cysteinylglycine. R-S-Glutathione + H2O <=> R-S-Cysteinylglycine + L-Glutamate (R03916, EC 2.3.2.2). Catalysed by gamma-glutamyltranspeptidase / glutathione hydrolase: NY08_3520.
* R-S-Cysteinylglycine <=> S-Substituted L-cysteine. R-S-Cysteinylglycine + H2O <=> S-Substituted L-cysteine + Glycine (R04951, EC 3.4.11.1, 3.4.11.2). Catalysed by leucyl aminopeptidase: NY08_638; aminopeptidase N: NY08_373, NY08_4786.
* Glutathione disulfide <=> Glutathione. Hydrogen peroxide + 2 Glutathione <=> Glutathione disulfide + 2 H2O (R00274, EC 1.11.1.9). Catalysed by glutathione peroxidase: NY08_2660.
